One subsystem of EMBL GEMs Eubacterium pyruvativorans i6, a genome-scale metabolic model of Eubacterium pyruvativorans i6: 93 reactions and 11 genes.
The model file names no subsystems; reactions are grouped by the subsystem or pathway that their identifiers have in BiGG, VMH, KEGG or MetaCyc, so a group may be only a fragment of its pathway.

reaction | equation | compartment | EC | gene rule | PMID
2-acyl-glycerophospho-ethanolamine acyltransferase (n-C14:1) | 2-Acyl-sn-glycero-3-phosphoethanolamine (n-C14:1) + ATP + Tetradecenoate (n-C14:1) -> AMP + Phosphatidylethanolamine (ditetradec-7-enoyl, n-C14:1) + Diphosphate | cytosol | - | - | -
2-acyl-glycerophospho-ethanolamine acyltransferase (n-C18:1) | 2-Acyl-sn-glycero-3-phosphoethanolamine (n-C18:1) + ATP + Octadecenoate (n-C18:1) -> AMP + Phosphatidylethanolamine (dioctadec-11-enoyl, n-C18:1) + Diphosphate | cytosol | - | - | -
Acyl-(acyl carrier protein):phosphate acyltransferase (C12:0) | Dodecanoyl-ACP (n-C12:0ACP) + H+ + Phosphate -> Acyl carrier protein + Dodecanoly-phosphate (n-C12:0) | cytosol | - | plsX [WP_090162525_1] | -
Acyl-phosphate:glycerol-3-phosphate acyltransferase (C12:0) | Dodecanoly-phosphate (n-C12:0) + Glycerol 3-phosphate -> 1-dodecanoyl-sn-glycerol 3-phosphate + H+ + Phosphate | cytosol | - | plsY [WP_090162535_1] | -
1-tetradecanoyl-sn-glycerol 3-phosphate O-acyltransferase (n-C12:0) | 1-dodecanoyl-sn-glycerol 3-phosphate + Dodecanoyl-ACP (n-C12:0ACP) -> Acyl carrier protein + 1,2-didodecanoyl-sn-glycerol 3-phosphate | cytosol | 2.3.1.51 | BLQ24_RS08530 [WP_090164539_1] | -
CDP-diacylglycerol synthetase (n-C12:0) | CTP + H+ + 1,2-didodecanoyl-sn-glycerol 3-phosphate -> CDP-1,2-didodecanoylglycerol + Diphosphate | cytosol | 2.7.7.41 | BLQ24_RS02435 [WP_090162302_1] or BLQ24_RS03095 [WP_090162564_1] | -
Phosphatidylglycerol synthase (n-C12:0) | CDP-1,2-didodecanoylglycerol + Glycerol 3-phosphate -> CMP + H+ + Phosphatidylglycerophosphate (didodecanoyl, n-C12:0) | cytosol | 2.7.8.5 | pgsA [WP_090161509_1] | -
Acyl-(acyl carrier protein):phosphate acyltransferase (C14:0) | H+ + Myristoyl-ACP (n-C14:0ACP) + Phosphate -> Acyl carrier protein + Tetradecanoyl-phosphate (n-C14:0) | cytosol | - | plsX [WP_090162525_1] | -
Acyl-phosphate:glycerol-3-phosphate acyltransferase (C14:0) | Glycerol 3-phosphate + Tetradecanoyl-phosphate (n-C14:0) -> 1-tetradecanoyl-sn-glycerol 3-phosphate + H+ + Phosphate | cytosol | - | plsY [WP_090162535_1] | -
1-tetradecanoyl-sn-glycerol 3-phosphate O-acyltransferase (n-C14:0) | 1-tetradecanoyl-sn-glycerol 3-phosphate + Myristoyl-ACP (n-C14:0ACP) -> Acyl carrier protein + 1,2-ditetradecanoyl-sn-glycerol 3-phosphate | cytosol | 2.3.1.51 | BLQ24_RS08530 [WP_090164539_1] | -
CDP-diacylglycerol synthetase (n-C14:0) | CTP + H+ + 1,2-ditetradecanoyl-sn-glycerol 3-phosphate -> CDP-1,2-ditetradecanoylglycerol + Diphosphate | cytosol | 2.7.7.41 | BLQ24_RS02435 [WP_090162302_1] or BLQ24_RS03095 [WP_090162564_1] | -
Phosphatidylglycerol synthase (n-C14:0) | CDP-1,2-ditetradecanoylglycerol + Glycerol 3-phosphate -> CMP + H+ + Phosphatidylglycerophosphate (ditetradecanoyl, n-C14:0) | cytosol | - | pgsA [WP_090161509_1] | -
Acyl-(acyl carrier protein):phosphate acyltransferase (C14:1) | H+ + Phosphate + Cis-tetradec-7-enoyl-[acyl-carrier protein] (n-C14:1) -> Acyl carrier protein + Tetradecanoyl-phosphate (n-C14:1) | cytosol | - | plsX [WP_090162525_1] | -
Acyl-phosphate:glycerol-3-phosphate acyltransferase (C14:1) | Glycerol 3-phosphate + Tetradecanoyl-phosphate (n-C14:1) -> 1-tetradec-7-enoyl-sn-glycerol 3-phosphate + H+ + Phosphate | cytosol | - | plsY [WP_090162535_1] | -
1-tetradec-7-enoyl-sn-glycerol 3-phosphate O-acyltransferase (n-C14:1) | 1-tetradec-7-enoyl-sn-glycerol 3-phosphate + Cis-tetradec-7-enoyl-[acyl-carrier protein] (n-C14:1) -> Acyl carrier protein + 1,2-ditetradec-7-enoyl-sn-glycerol 3-phosphate | cytosol | 2.3.1.51 | - | -
Acyl-(acyl carrier protein):phosphate acyltransferase (C16:0) | H+ + Palmitoyl-ACP (n-C16:0ACP) + Phosphate -> Acyl carrier protein + Hexadecanoyl-phosphate (n-C16:0) | cytosol | - | plsX [WP_090162525_1] | -
Acyl-phosphate:glycerol-3-phosphate acyltransferase (C16:0) | Glycerol 3-phosphate + Hexadecanoyl-phosphate (n-C16:0) -> 1-hexadecanoyl-sn-glycerol 3-phosphate + H+ + Phosphate | cytosol | - | plsY [WP_090162535_1] | -
1-hexadecanoyl-sn-glycerol 3-phosphate O-acyltransferase (n-C16:0) | 1-hexadecanoyl-sn-glycerol 3-phosphate + Palmitoyl-ACP (n-C16:0ACP) -> Acyl carrier protein + 1,2-dihexadecanoyl-sn-glycerol 3-phosphate | cytosol | 2.3.1.51 | BLQ24_RS08530 [WP_090164539_1] | -
CDP-diacylglycerol synthetase (n-C16:0) | CTP + H+ + 1,2-dihexadecanoyl-sn-glycerol 3-phosphate -> CDP-1,2-dihexadecanoylglycerol + Diphosphate | cytosol | 2.7.7.41 | BLQ24_RS02435 [WP_090162302_1] or BLQ24_RS03095 [WP_090162564_1] | -
Phosphatidylglycerol synthase (n-C16:0) | CDP-1,2-dihexadecanoylglycerol + Glycerol 3-phosphate -> CMP + H+ + Phosphatidylglycerophosphate (dihexadecanoyl, n-C16:0) | cytosol | 2.7.8.5 | pgsA [WP_090161509_1] | -
Phosphatidylserine syntase (n-C16:0) | CDP-1,2-dihexadecanoylglycerol + L-Serine -> CMP + H+ + Phosphatidylserine (dihexadecanoyl, n-C16:0) | cytosol | 2.7.8.8 | - | -
Phosphatidylserine decarboxylase (n-C16:0) | H+ + Phosphatidylserine (dihexadecanoyl, n-C16:0) -> CO2 + Phosphatidylethanolamine (dihexadecanoyl, n-C16:0) | cytosol | 4.1.1.65 | WP_090161603.1 | -
Acyl-(acyl carrier protein):phosphate acyltransferase (C16:1) | H+ + Cis-hexadec-9-enoyl-[acyl-carrier protein] (n-C16:1) + Phosphate -> Acyl carrier protein + Hexadecanoyl-phosphate (n-C16:1) | cytosol | - | plsX [WP_090162525_1] | -
Acyl-phosphate:glycerol-3-phosphate acyltransferase (C16:1) | Glycerol 3-phosphate + Hexadecanoyl-phosphate (n-C16:1) -> 1-hexadec-9-enoyl-sn-glycerol 3-phosphate + H+ + Phosphate | cytosol | - | plsY [WP_090162535_1] | -
1-hexadec-7-enoyl-sn-glycerol 3-phosphate O-acyltransferase (n-C16:1) | 1-hexadec-9-enoyl-sn-glycerol 3-phosphate + Cis-hexadec-9-enoyl-[acyl-carrier protein] (n-C16:1) -> Acyl carrier protein + 1,2-dihexadec-9-enoyl-sn-glycerol 3-phosphate | cytosol | 2.3.1.51 | BLQ24_RS08530 [WP_090164539_1] | -
CDP-diacylglycerol synthetase (n-C16:1) | CTP + H+ + 1,2-dihexadec-9-enoyl-sn-glycerol 3-phosphate -> CDP-1,2-dihexadec-9-enoylglycerol + Diphosphate | cytosol | 2.7.7.41 | BLQ24_RS02435 [WP_090162302_1] or BLQ24_RS03095 [WP_090162564_1] | -
Phosphatidylglycerol synthase (n-C16:1) | CDP-1,2-dihexadec-9-enoylglycerol + Glycerol 3-phosphate -> CMP + H+ + Phosphatidylglycerophosphate (dihexadec-9-enoyl, n-C16:1) | cytosol | 2.7.8.5 | pgsA [WP_090161509_1] | -
Acyl-(acyl carrier protein):phosphate acyltransferase (C18:0) | H+ + Octadecanoyl-ACP (n-C18:0ACP) + Phosphate -> Acyl carrier protein + Octadecanoyl-phosphate (n-C18:0) | cytosol | - | plsX [WP_090162525_1] | -
Acyl-phosphate:glycerol-3-phosphate acyltransferase (C18:0) | Glycerol 3-phosphate + Octadecanoyl-phosphate (n-C18:0) -> 1-octadecanoyl-sn-glycerol 3-phosphate + H+ + Phosphate | cytosol | - | plsY [WP_090162535_1] | -
1-octadecanoyl-sn-glycerol 3-phosphate O-acyltransferase (n-C18:0) | 1-octadecanoyl-sn-glycerol 3-phosphate + Octadecanoyl-ACP (n-C18:0ACP) -> Acyl carrier protein + 1,2-dioctadecanoyl-sn-glycerol 3-phosphate | cytosol | 2.3.1.51 | BLQ24_RS08530 [WP_090164539_1] | -
CDP-diacylglycerol synthetase (n-C18:0) | CTP + H+ + 1,2-dioctadecanoyl-sn-glycerol 3-phosphate -> CDP-1,2-dioctadecanoylglycerol + Diphosphate | cytosol | 2.7.7.41 | BLQ24_RS02435 [WP_090162302_1] or BLQ24_RS03095 [WP_090162564_1] | -
Phosphatidylserine syntase (n-C18:0) | CDP-1,2-dioctadecanoylglycerol + L-Serine -> CMP + H+ + Phosphatidylserine (dioctadecanoyl, n-C18:0) | cytosol | 2.7.8.8 | - | -
Phosphatidylserine decarboxylase (n-C18:0) | H+ + Phosphatidylserine (dioctadecanoyl, n-C18:0) -> CO2 + Phosphatidylethanolamine (dioctadecanoyl, n-C18:0) | cytosol | 4.1.1.65 | WP_090161603.1 | -
Acyl-(acyl carrier protein):phosphate acyltransferase (C18:1) | H+ + Cis-octadec-11-enoyl-[acyl-carrier protein] (n-C18:1) + Phosphate -> Acyl carrier protein + Octadecanoyl-phosphate (n-C18:1) | cytosol | - | plsX [WP_090162525_1] | -
Acyl-phosphate:glycerol-3-phosphate acyltransferase (C18:1) | Glycerol 3-phosphate + Octadecanoyl-phosphate (n-C18:1) -> 1-octadec-11-enoyl-sn-glycerol 3-phosphate + H+ + Phosphate | cytosol | - | plsY [WP_090162535_1] | -
1-octadec-7-enoyl-sn-glycerol 3-phosphate O-acyltransferase (n-C18:1) | 1-octadec-11-enoyl-sn-glycerol 3-phosphate + Cis-octadec-11-enoyl-[acyl-carrier protein] (n-C18:1) -> Acyl carrier protein + 1,2-dioctadec-11-enoyl-sn-glycerol 3-phosphate | cytosol | 2.3.1.51 | BLQ24_RS08530 [WP_090164539_1] | -
CDP-diacylglycerol synthetase (n-C18:1) | CTP + H+ + 1,2-dioctadec-11-enoyl-sn-glycerol 3-phosphate -> CDP-1,2-dioctadec-11-enoylglycerol + Diphosphate | cytosol | 2.7.7.41 | BLQ24_RS02435 [WP_090162302_1] or BLQ24_RS03095 [WP_090162564_1] | -
Phosphatidylglycerol synthase (n-C18:1) | CDP-1,2-dioctadec-11-enoylglycerol + Glycerol 3-phosphate -> CMP + H+ + Phosphatidylglycerophosphate (dioctadec-11-enoyl, n-C18:1) | cytosol | 2.7.8.5 | pgsA [WP_090161509_1] | -
Phosphatidylglycerol phosphate phosphatase (n-C18:1) | H2O + Phosphatidylglycerophosphate (dioctadec-11-enoyl, n-C18:1) -> Phosphatidylglycerol (dioctadec-11-enoyl, n-C18:1) + Phosphate | cytosol | 3.1.3.27 | - | -
Aldose reductase (acetol) | Acetol + H+ + NADH -> (R)-Propane-1,2-diol + NAD+ | cytosol | - | BLQ24_RS08005 [WP_090164444_1] | -
Diacylglycerol kinase (n-C16:0) | 1,2-Diacyl-sn-glycerol (dihexadecanoyl, n-C16:0) + ATP -> ADP + H+ + 1,2-dihexadecanoyl-sn-glycerol 3-phosphate | cytosol | 2.7.1.107 | - | -
Diacylglycerol kinase (n-C18:1) | 1,2-Diacyl-sn-glycerol (dioctadec-11-enoyl, n-C18:1) + ATP -> ADP + H+ + 1,2-dioctadec-11-enoyl-sn-glycerol 3-phosphate | cytosol | - | - | -
Lysophospholipase L2 (2-acylglycerophosphotidate, n-C12:0) | 2-dodecanoyl-sn-glycerol 3-phosphate + H2O -> Dodecanoate (n-C12:0) + Glycerol 3-phosphate + 2 H+ | cytosol | 3.1.1.5 | - | -
2-acyl-glycerophospho-ethanolamine acyltransferase (n-C12:0) | 2-Acyl-sn-glycero-3-phosphoethanolamine (n-C12:0) + ATP + Dodecanoate (n-C12:0) -> AMP + Phosphatidylethanolamine (didodecanoyl, n-C12:0) + Diphosphate | cytosol | - | - | -
2-acyl-glycerophospho-glycerol acyltransferase (n-C12:0) | 2-Acyl-sn-glycero-3-phosphoglycerol (n-C12:0) + ATP + Dodecanoate (n-C12:0) -> AMP + Phosphatidylglycerol (didodecanoyl, n-C12:0) + Diphosphate | cytosol | - | - | -
Glycerol-3-phosphate acyltransferase (C12:0) | Dodecanoyl-ACP (n-C12:0ACP) + Glycerol 3-phosphate -> 1-dodecanoyl-sn-glycerol 3-phosphate + Acyl carrier protein | cytosol | 2.3.1.15 | plsX [WP_090162525_1] | -
Glycerol-3-phosphate acyltransferase (C14:0) | Glycerol 3-phosphate + Myristoyl-ACP (n-C14:0ACP) -> 1-tetradecanoyl-sn-glycerol 3-phosphate + Acyl carrier protein | cytosol | 2.3.1.15 | plsX [WP_090162525_1] | -
Glycerol-3-phosphate acyltransferase (C16:0) | Glycerol 3-phosphate + Palmitoyl-ACP (n-C16:0ACP) -> 1-hexadecanoyl-sn-glycerol 3-phosphate + Acyl carrier protein | cytosol | 2.3.1.15 | plsX [WP_090162525_1] | -
Glycerol-3-phosphate acyltransferase (C16:1) | Glycerol 3-phosphate + Cis-hexadec-9-enoyl-[acyl-carrier protein] (n-C16:1) -> 1-hexadec-9-enoyl-sn-glycerol 3-phosphate + Acyl carrier protein | cytosol | 2.3.1.15 | plsX [WP_090162525_1] | -
Glycerol-3-phosphate acyltransferase (C18:0) | Glycerol 3-phosphate + Octadecanoyl-ACP (n-C18:0ACP) -> 1-octadecanoyl-sn-glycerol 3-phosphate + Acyl carrier protein | cytosol | 2.3.1.15 | plsX [WP_090162525_1] | -
Glycerol-3-phosphate acyltransferase (C18:1) | Glycerol 3-phosphate + Cis-octadec-11-enoyl-[acyl-carrier protein] (n-C18:1) -> 1-octadec-11-enoyl-sn-glycerol 3-phosphate + Acyl carrier protein | cytosol | 2.3.1.15 | plsX [WP_090162525_1] | -
Glycerol-3-phosphate dehydrogenase (NAD) | Glycerol 3-phosphate + NAD+ <-> Dihydroxyacetone phosphate + H+ + NADH | cytosol | 1.1.1.94 | BLQ24_RS03030 [WP_090162537_1] | -
Lysophospholipase L2 (2-acylglycerophosphotidate, n-C14:0) | 2-tetradecanoyl-sn-glycerol 3-phosphate + H2O -> Glycerol 3-phosphate + 2 H+ + Tetradecanoate (n-C14:0) | cytosol | 3.1.1.5 | - | -
2-acyl-glycerophospho-ethanolamine acyltransferase (n-C14:0) | 2-Acyl-sn-glycero-3-phosphoethanolamine (n-C14:0) + ATP + Tetradecanoate (n-C14:0) -> AMP + Phosphatidylethanolamine (ditetradecanoyl, n-C14:0) + Diphosphate | cytosol | - | - | -
2-acyl-glycerophospho-glycerol acyltransferase (n-C14:0) | 2-Acyl-sn-glycero-3-phosphoglycerol (n-C14:0) + ATP + Tetradecanoate (n-C14:0) -> AMP + Phosphatidylglycerol (ditetradecanoyl, n-C14:0) + Diphosphate | cytosol | - | - | -
Lysophospholipase L2 (2-acylglycerophosphotidate, n-C16:1) | 2-hexadec-9-enoyl-sn-glycerol 3-phosphate + H2O -> Glycerol 3-phosphate + 2 H+ + Hexadecenoate (n-C16:1) | cytosol | - | - | -
2-acyl-glycerophospho-ethanolamine acyltransferase (n-C16:1) | 2-Acyl-sn-glycero-3-phosphoethanolamine (n-C16:1) + ATP + Hexadecenoate (n-C16:1) -> AMP + Phosphatidylethanolamine (dihexadec-9enoyl, n-C16:1) + Diphosphate | cytosol | - | - | -
2-acyl-glycerophospho-glycerol acyltransferase (n-C16:1) | 2-Acyl-sn-glycero-3-phosphoglycerol (n-C16:1) + ATP + Hexadecenoate (n-C16:1) -> AMP + Phosphatidylglycerol (dihexadec-9-enoyl, n-C16:1) + Diphosphate | cytosol | - | - | -
Lysophospholipase L2 (2-acylglycerophosphoethanolamine, n-C16:0) | 2-Acyl-sn-glycero-3-phosphoethanolamine (n-C16:0) + H2O -> Sn-Glycero-3-phosphoethanolamine + H+ + Hexadecanoate (n-C16:0) | cytosol | 3.1.1.5 | BLQ24_RS04180 [WP_090162966_1] | -
Glycerophosphodiester phosphodiesterase (Glycerophosphoethanolamine) | Sn-Glycero-3-phosphoethanolamine + H2O -> Ethanolamine + Glycerol 3-phosphate + H+ | cytosol | 3.1.4.46 | WP_090163763.1 | -
2-acyl-glycerophospho-glycerol acyltransferase (n-C16:0) | 2-Acyl-sn-glycero-3-phosphoglycerol (n-C16:0) + ATP + Hexadecanoate (n-C16:0) -> AMP + Phosphatidylglycerol (dihexadecanoyl, n-C16:0) + Diphosphate | cytosol | - | - | -
Lysophospholipase L2 (2-acylglycerophosphoethanolamine, n-C18:0) | 2-Acyl-sn-glycero-3-phosphoethanolamine (n-C18:0) + H2O -> Sn-Glycero-3-phosphoethanolamine + H+ + Octadecanoate (n-C18:0) | cytosol | 3.1.1.5 | BLQ24_RS04180 [WP_090162966_1] | -
Lysophospholipase L2 (2-acylglycerophosphoglycerol, n-C12:0) | 2-Acyl-sn-glycero-3-phosphoglycerol (n-C12:0) + H2O -> Dodecanoate (n-C12:0) + Glycerophosphoglycerol + H+ | cytosol | - | - | -
Glycerophosphodiester phosphodiesterase (Glycerophosphoglycerol) | Glycerophosphoglycerol + H2O -> Glycerol + Glycerol 3-phosphate + H+ | cytosol | 3.1.4.46 | WP_090163763.1 | -
Lysophospholipase L2 (2-acylglycerophosphoglycerol, n-C14:0) | 2-Acyl-sn-glycero-3-phosphoglycerol (n-C14:0) + H2O -> Glycerophosphoglycerol + H+ + Tetradecanoate (n-C14:0) | cytosol | - | - | -
Lysophospholipase L2 (2-acylglycerophosphoglycerol, n-C16:1) | 2-Acyl-sn-glycero-3-phosphoglycerol (n-C16:1) + H2O -> Glycerophosphoglycerol + H+ + Hexadecenoate (n-C16:1) | cytosol | - | - | -
Phosphatidate phosphatase (periplasmic, n-C16:0) | H2O + 1,2-dihexadecanoyl-sn-glycerol 3-phosphate -> 1,2-Diacyl-sn-glycerol (dihexadecanoyl, n-C16:0) + Phosphate | periplasm | 3.1.3.4 | - | -
Phosphatidate phosphatase (periplasmic, n-C18:1) | H2O + 1,2-dioctadec-11-enoyl-sn-glycerol 3-phosphate -> 1,2-Diacyl-sn-glycerol (dioctadec-11-enoyl, n-C18:1) + Phosphate | periplasm | - | - | -
Phosphatidylglycerol phosphate phosphatase (periplasm, n-C14:0) | H2O + Phosphatidylglycerophosphate (didodecanoyl, n-C12:0) -> Phosphatidylglycerol (didodecanoyl, n-C12:0) + Phosphate | periplasm | 3.1.3.27 | - | -
Phospholipase A1 (phosphatidylglycerol, n-C12:0) (periplasm) | H2O + Phosphatidylglycerol (didodecanoyl, n-C12:0) -> 2-Acyl-sn-glycero-3-phosphoglycerol (n-C12:0) + Dodecanoate (n-C12:0) + H+ | periplasm | - | - | -
Phosphatidylglycerol phosphate phosphatase (periplasm, n-C14:0) | H2O + Phosphatidylglycerophosphate (ditetradecanoyl, n-C14:0) -> Phosphatidylglycerol (ditetradecanoyl, n-C14:0) + Phosphate | periplasm | - | - | -
Phospholipase A1 (phosphatidylglycerol, n-C14:0) (periplasm) | H2O + Phosphatidylglycerol (ditetradecanoyl, n-C14:0) -> 2-Acyl-sn-glycero-3-phosphoglycerol (n-C14:0) + H+ + Tetradecanoate (n-C14:0) | periplasm | - | - | -
Phosphatidylglycerol phosphate phosphatase (periplasm, n-C16:0) | H2O + Phosphatidylglycerophosphate (dihexadecanoyl, n-C16:0) -> Phosphatidylglycerol (dihexadecanoyl, n-C16:0) + Phosphate | periplasm | 3.1.3.27 | - | -
Phospholipase A1 (phosphatidylglycerol, n-C16:0) (periplasm) | H2O + Phosphatidylglycerol (dihexadecanoyl, n-C16:0) -> 2-Acyl-sn-glycero-3-phosphoglycerol (n-C16:0) + H+ + Hexadecanoate (n-C16:0) | periplasm | - | - | -
Phospholipase A2 (phosphatidylglycerol, n-C16:0) (periplasm) | H2O + Phosphatidylglycerol (dihexadecanoyl, n-C16:0) -> 1-Acyl-sn-glycero-3-phosphoglycerol (n-C16:0) + H+ + Hexadecanoate (n-C16:0) | periplasm | - | - | -
Lysophospholipase L1 (2-acylglycerophosphoglycerol, n-C16:0) (periplasm) | 1-Acyl-sn-glycero-3-phosphoglycerol (n-C16:0) + H2O -> Glycerophosphoglycerol + H+ + Hexadecanoate (n-C16:0) | periplasm | - | - | -
Phosphatidylglycerol phosphate phosphatase (periplasm, n-C16:1) | H2O + Phosphatidylglycerophosphate (dihexadec-9-enoyl, n-C16:1) -> Phosphatidylglycerol (dihexadec-9-enoyl, n-C16:1) + Phosphate | periplasm | 3.1.3.27 | - | -
Phospholipase A1 (phosphatidylglycerol, n-C16:1) (periplasm) | H2O + Phosphatidylglycerol (dihexadec-9-enoyl, n-C16:1) -> 2-Acyl-sn-glycero-3-phosphoglycerol (n-C16:1) + H+ + Hexadecenoate (n-C16:1) | periplasm | - | - | -
Phosphatidylglycerol phosphate phosphatase (periplasm, n-C18:1) | H2O + Phosphatidylglycerophosphate (dioctadec-11-enoyl, n-C18:1) -> Phosphatidylglycerol (dioctadec-11-enoyl, n-C18:1) + Phosphate | periplasm | 3.1.3.27 | - | -
Phospholipase A2 (phosphatidylglycerol, n-C18:1) (periplasm) | H2O + Phosphatidylglycerol (dioctadec-11-enoyl, n-C18:1) -> 1-Acyl-sn-glycero-3-phosphoglycerol (n-C18:1) + H+ + Octadecenoate (n-C18:1) | periplasm | - | - | -
Lysophospholipase L1 (2-acylglycerophosphoglycerol, n-C18:1) (periplasm) | 1-Acyl-sn-glycero-3-phosphoglycerol (n-C18:1) + H2O -> Glycerophosphoglycerol + H+ + Octadecenoate (n-C18:1) | periplasm | - | - | -
Phospholipase A1 (phosphatidate, n-C12:0) (periplasm) | H2O + 1,2-didodecanoyl-sn-glycerol 3-phosphate -> 2-dodecanoyl-sn-glycerol 3-phosphate + Dodecanoate (n-C12:0) | periplasm | 3.1.1.32 | - | -
Phospholipase A1 (phosphatidate, n-C14:0) (periplasm) | H2O + 1,2-ditetradecanoyl-sn-glycerol 3-phosphate -> 2-tetradecanoyl-sn-glycerol 3-phosphate + Tetradecanoate (n-C14:0) | periplasm | 3.1.1.32 | - | -
Phospholipase A1 (phosphatidate, n-C16:1) (periplasm) | H2O + 1,2-dihexadec-9-enoyl-sn-glycerol 3-phosphate -> 2-hexadec-9-enoyl-sn-glycerol 3-phosphate + Hexadecenoate (n-C16:1) | periplasm | - | - | -
Phospholipase A1 (phosphatidylethanolamine, n-C12:0) (periplasm) | H2O + Phosphatidylethanolamine (didodecanoyl, n-C12:0) -> 2-Acyl-sn-glycero-3-phosphoethanolamine (n-C12:0) + Dodecanoate (n-C12:0) + H+ | periplasm | - | - | -
Phospholipase A1 (phosphatidylethanolamine, n-C14:0) (periplasm) | H2O + Phosphatidylethanolamine (ditetradecanoyl, n-C14:0) -> 2-Acyl-sn-glycero-3-phosphoethanolamine (n-C14:0) + H+ + Tetradecanoate (n-C14:0) | periplasm | - | - | -
Phospholipase A1 (phosphatidylethanolamine, n-C14:1) (periplasm) | H2O + Phosphatidylethanolamine (ditetradec-7-enoyl, n-C14:1) -> 2-Acyl-sn-glycero-3-phosphoethanolamine (n-C14:1) + H+ + Tetradecenoate (n-C14:1) | periplasm | - | - | -
Phospholipase A1 (phosphatidylethanolamine, n-C16:0) (periplasm) | H2O + Phosphatidylethanolamine (dihexadecanoyl, n-C16:0) -> 2-Acyl-sn-glycero-3-phosphoethanolamine (n-C16:0) + H+ + Hexadecanoate (n-C16:0) | periplasm | 3.1.1.32 | - | -
Phospholipase A1 (phosphatidylethanolamine, n-C16:1) (periplasm) | H2O + Phosphatidylethanolamine (dihexadec-9enoyl, n-C16:1) -> 2-Acyl-sn-glycero-3-phosphoethanolamine (n-C16:1) + H+ + Hexadecenoate (n-C16:1) | periplasm | - | - | -
Phospholipase A1 (phosphatidylethanolamine, n-C18:0) (periplasm) | H2O + Phosphatidylethanolamine (dioctadecanoyl, n-C18:0) -> 2-Acyl-sn-glycero-3-phosphoethanolamine (n-C18:0) + H+ + Octadecanoate (n-C18:0) | periplasm | 3.1.1.32 | - | -
Phospholipase A1 (phosphatidylethanolamine, n-C18:1) (periplasm) | H2O + Phosphatidylethanolamine (dioctadec-11-enoyl, n-C18:1) -> 2-Acyl-sn-glycero-3-phosphoethanolamine (n-C18:1) + H+ + Octadecenoate (n-C18:1) | periplasm | - | - | -
Phospholipase A2 (phosphatidate, n-C14:1) (periplasm) | H2O + 1,2-ditetradec-7-enoyl-sn-glycerol 3-phosphate -> 1-tetradec-7-enoyl-sn-glycerol 3-phosphate + H+ + Tetradecenoate (n-C14:1) | periplasm | 3.1.1.4 | - | -
Lysophospholipase L1 (2-acylglycerophosphotidate, n-C14:1) (periplasm) | 1-tetradec-7-enoyl-sn-glycerol 3-phosphate + H2O -> Glycerol 3-phosphate + H+ + Tetradecenoate (n-C14:1) | periplasm | 3.1.1.5 | - | -

Genes: plsX, BLQ24_RS08530, BLQ24_RS08005, plsY, BLQ24_RS02435, BLQ24_RS03095, BLQ24_RS03030, WP_090163763.1, BLQ24_RS04180, pgsA, WP_090161603.1

Subsystem: Glycerophospholipid metabolism